Pentose and glucuronate interconversions in Schleiferilactobacillus shenzhenensis
Subsystem of Lactobacillus shenzhenensis LY-73 (Tjmoutinho/Lactobacillus), a genome-scale metabolic model of Schleiferilactobacillus shenzhenensis. It holds 15 reactions and 19 genes.
The model file names no subsystems; reactions are grouped by the subsystem or pathway that their identifiers have in BiGG, VMH, KEGG or MetaCyc, so a group may be only a fragment of its pathway.

- ATP + D-Ribulose <-> ADP + H+ + D-Ribulose5-phosphate in the cytosol. ATP:D-ribulose 5-phosphotransferase (EC 2.7.1.16, 2.7.1.47), encoded by 1231336_._3_._peg_._2293.
- Xylose <-> D-Lyxulose in the cytosol. D-xylose aldose-ketose-isomerase (EC 5.3.1.5), encoded by 1231336_._3_._peg_._57.
- UTP + Glucose-1-phosphate <-> PPi + UDP-glucose in the cytosol. UTP:alpha-D-glucose-1-phosphate uridylyltransferase (EC 2.7.7.9), encoded by 1231336_._3_._peg_._509 or 1231336_._3_._peg_._603.
- D-Galacturonate <-> D-Tagaturonate in the cytosol. D-Galacturonate aldose-ketose-isomerase (EC 5.3.1.12), encoded by 1231336_._3_._peg_._1454.
- ATP + L-Lyxulose <-> ADP + H+ + L-Xylulose 1-phosphate in the cytosol. ATP:L-xylulose 1-phosphotransferase (EC 2.7.1.5), encoded by 1231336_._3_._peg_._1925 or 1231336_._3_._peg_._949.
- L-Xylulose 1-phosphate <-> Glycerone-phosphate + Glycolaldehyde in the cytosol. L-xylulose 1-phosphate glycolaldehyde-lyase (glycerone-phosphate-forming) (EC 4.1.2.19), encoded by 1231336_._3_._peg_._1906 or 1231336_._3_._peg_._2011.
- NAD + D-Mannonate <-> NADH + H+ + D-Fructuronate in the cytosol. D-Mannonate:NAD+ 5-oxidoreductase (EC 1.1.1.57), encoded by 1231336_._3_._peg_._1456.
- Glucuronate <-> D-Fructuronate in the cytosol. D-glucuronate aldose-ketose-isomerase (EC 5.3.1.12), encoded by 1231336_._3_._peg_._1454.
- NADP + L-Lyxitol <-> NADPH + H+ + L-Arabinose in the cytosol. L-Arabitol:NADP+ 1-oxidoreductase (EC 1.1.1.21), encoded by 1231336_._3_._peg_._2058 or 1231336_._3_._peg_._787.
- L-Arabinose <-> L-Ribulose in the cytosol. L-Arabinose aldose-ketose-isomerase (EC 5.3.1.4), encoded by 1231336_._3_._peg_._2295 or 1231336_._3_._peg_._1320.
- ATP + L-Ribulose <-> ADP + H+ + L-ribulose-5-phosphate in the cytosol. ATP:L-ribulose 5-phosphotransferase (EC 2.7.1.16), encoded by 1231336_._3_._peg_._2293.
- L-ribulose-5-phosphate <-> D-Xylulose5-phosphate in the cytosol. L-ribulose-5-phosphate 4-epimerase (EC 5.1.3.4), encoded by 1231336_._3_._peg_._1675.
- L-ribulose-5-phosphate <-> L-Xylulose 5-phosphate in the cytosol. L-ribulose-5-phosphate 3-epimerase (EC 5.-.-.-, 5.1.3.1, 5.1.3.22), encoded by 1231336_._3_._peg_._1477.
- D-Mannonate -> H2O + 2-keto-3-deoxygluconate in the cytosol. D-mannonate hydro-lyase (EC 4.2.1.8), encoded by 1231336_._3_._peg_._1455.
- NAD + 2-keto-3-deoxygluconate <-> NADH + H+ + 2,5-Diketo-3-deoxy-D-gluconate in the cytosol. 2-Dehydro-3-deoxy-D-gluconate:NAD+ 5-oxidoreductase (EC 1.1.1.125, 1.1.1.127), encoded by (1231336_._3_._peg_._1543 or 1231336_._3_._peg_._779) or (1231336_._3_._peg_._1543 or 1231336_._3_._peg_._779).